One subsystem of AGORA2 Staphylococcus aureus M0330, a genome-scale metabolic model of Staphylococcus aureus M0330, version 2.01: 8 reactions and 8 genes.

1. L-alanine dehydrogenase, EC 1.4.1.1
   L-alanine + H2O + NAD+ => H+ + NADH + Ammonium + Pyruvate  (cytosol)
   Genes: 1157023.3.2028.peg or 1157023.3.2298.peg

2. Alanine Racemase, EC 5.1.1.1
   L-alanine <=> D-alanine  (cytosol)
   Genes: 1157023.3.16.peg

3. D-alanine--D-alanine ligase (EC 6.3.2.4)
   2 D-alanine + ATP => ADP + D-Alanyl-D-alanine + H+ + phosphate  (cytosol)

4. Argininosuccinate Lyase, EC 4.3.2.1
   N(omega)-(L-Arginino)succinate <=> L-arginine + Fumarate  (cytosol)
   Genes: 1157023.3.1549_26.peg or 1157023.3.2498_25.peg

5. Argininosuccinate Synthase, EC 6.3.4.5
   L-aspartate + ATP + L-citrulline => AMP + N(omega)-(L-Arginino)succinate + H+ + Diphosphate  (cytosol)
   Genes: 1157023.3.1550_23.peg

6. Asparagine Synthase (Glutamine-Hydrolysing), EC 6.3.5.4
   L-aspartate + ATP + L-glutamine + H2O => AMP + L-asparagine + L-glutamate + H+ + Diphosphate  (cytosol)

7. L-Asparagine Amidohydrolase / Cyanoamino Acid Metabolism / Nitrogen Metabolism Ec:3.5.1.1 Ec:3.5.1.38
   L-asparagine + H2O => L-aspartate + Ammonium  (cytosol)
   Genes: 1157023.3.2066_15.peg

8. Aspartate Transaminase, EC 2.6.1.1
   2-Oxoglutarate + L-aspartate <=> L-glutamate + Oxaloacetate  (cytosol)
   Genes: 1157023.3.2527.peg

Subsystem: Alanine and aspartate metabolism